A KEGG organism pathway
Organism: Cardinium endosymbiont of Sogatella furcifera (Prokaryotes > Bacteria > Bacteroidota > Cardinium) (part 2 of 2)
Projected from a reference pathway through KEGG orthologs, so not all of it need apply to this organism.

## Reaction sequence 11 (genes listed for only part of it)
Step 6: Phosphoenolpyruvate <=> Pyruvate. Reaction R00200. No gene is listed for this step.

## Reaction sequence 12 (genes listed for only part of it)
Step 1: D-Glucose 1-phosphate <=> dTDP-glucose. Reaction R02328. No gene is listed for this step.
Step 2: dTDP-glucose <=> dTDP-4-oxo-6-deoxy-D-glucose. dTDP-glucose <=> dTDP-4-oxo-6-deoxy-D-glucose + H2O (R06513, EC 4.2.1.46). Catalysed by dTDP-glucose 4,6-dehydratase: CE557_517.
Step 3: dTDP-4-oxo-6-deoxy-D-glucose <=> dTDP-4-dehydro-beta-L-rhamnose (R06514, EC 5.1.3.13). Catalysed by dTDP-4-dehydrorhamnose 3,5-epimerase: CE557_016.
Step 4: dTDP-4-dehydro-beta-L-rhamnose <=> dTDP-L-rhamnose. dTDP-L-rhamnose + NADP+ <=> dTDP-4-dehydro-beta-L-rhamnose + NADPH + H+ (R02777, EC 1.1.1.133). Catalysed by dTDP-4-dehydrorhamnose reductase: CE557_620.

## Reaction sequence 13 (genes listed for only part of it)
Step 1: IMP <=> N6-(1,2-Dicarboxyethyl)-AMP. Reaction R01135. No gene is listed for this step.
Step 2: N6-(1,2-Dicarboxyethyl)-AMP <=> AMP. Reaction R01083. No gene is listed for this step.
Step 3: AMP <=> ADP. ATP + AMP <=> 2 ADP (R00127, EC 2.7.4.3). Catalysed by adenylate kinase: CE557_294.
Step 4: ADP <=> ATP. ATP + NDP <=> ADP + Nucleoside triphosphate (R00331, EC 2.7.4.6). Catalysed by nucleoside-diphosphate kinase: CE557_328.

## Further reactions
- Crotonoyl-CoA <=> (S)-3-Hydroxybutanoyl-CoA. (S)-3-Hydroxybutanoyl-CoA <=> Crotonoyl-CoA + H2O (R03026, EC 4.2.1.150). Catalysed by short-chain-enoyl-CoA hydratase: CE557_471.
- Dihydrofolate <=> Tetrahydrofolate. Tetrahydrofolate + NAD+ <=> Dihydrofolate + NADH + H+ (R00936, EC 1.5.1.3). Catalysed by dihydrofolate reductase: CE557_513.
- Dihydrofolate <=> Tetrahydrofolate. Tetrahydrofolate + NADP+ <=> Dihydrofolate + NADPH + H+ (R00939, EC 1.5.1.3). Catalysed by dihydrofolate reductase: CE557_513.
- Glycine <=> L-Serine. 5,10-Methylenetetrahydrofolate + Glycine + H2O <=> Tetrahydrofolate + L-Serine (R00945, EC 2.1.2.1). Catalysed by glycine hydroxymethyltransferase: CE557_202.
- L-Glutamate <=> L-Glutamyl-tRNA(Glu). tRNA(Glu) + L-Glutamate + ATP <=> L-Glutamyl-tRNA(Glu) + Diphosphate + AMP (R05578, EC 6.1.1.17). Catalysed by glutamyl-tRNA synthetase: CE557_562.
- Glycine <=> Ammonia. Glycine + Tetrahydrofolate + NAD+ <=> 5,10-Methylenetetrahydrofolate + Ammonia + CO2 + NADH + H+ (R01221, EC 1.4.1.27). Catalysed by dihydrolipoyl dehydrogenase: CE557_470.
- LL-2,6-Diaminoheptanedioate <=> meso-2,6-Diaminoheptanedioate (R02735, EC 5.1.1.7). Catalysed by diaminopimelate epimerase: CE557_024.
- Enzyme N6-(dihydrolipoyl)lysine <=> Enzyme N6-(lipoyl)lysine. Enzyme N6-(dihydrolipoyl)lysine + NAD+ <=> Enzyme N6-(lipoyl)lysine + NADH + H+ (R07618, EC 1.8.1.4). Catalysed by dihydrolipoyl dehydrogenase: CE557_470.
- Anthraniloyl-CoA <=> 2-Methylquinolin-4-ol. Anthraniloyl-CoA + 2 Malonyl-CoA <=> 2-Methylquinolin-4-ol + 3 CO2 + 3 CoA (R12049, EC 2.3.1.-). Catalysed by acyl carrier protein: CE557_424.
- Acetate <=> Acetyl-CoA. ATP + Acetate + CoA <=> AMP + Diphosphate + Acetyl-CoA (R00235, EC 6.2.1.1). Catalysed by acetyl-CoA synthetase: CE557_541.
- ADP-glucose <=> Amylose. ADP-glucose + Amylose <=> ADP + Amylose (R02421, EC 2.4.1.21). Catalysed by starch synthase: CE557_626.
- UDP-N-acetyl-alpha-D-glucosamine <=> UDP-N-acetyl-3-(1-carboxyvinyl)-D-glucosamine. Phosphoenolpyruvate + UDP-N-acetyl-alpha-D-glucosamine <=> UDP-N-acetyl-3-(1-carboxyvinyl)-D-glucosamine + Orthophosphate (R00660, EC 2.5.1.7). Catalysed by UDP-N-acetylglucosamine 1-carboxyvinyltransferase: CE557_615.
- UDP-N-acetyl-3-(1-carboxyvinyl)-D-glucosamine <=> UDP-N-acetylmuramate. UDP-N-acetylmuramate + NAD+ <=> UDP-N-acetyl-3-(1-carboxyvinyl)-D-glucosamine + NADH + H+ (R03191, EC 1.3.1.98). Catalysed by UDP-N-acetylmuramate dehydrogenase: CE557_309.
- UDP-N-acetyl-3-(1-carboxyvinyl)-D-glucosamine <=> UDP-N-acetylmuramate. UDP-N-acetylmuramate + NADP+ <=> UDP-N-acetyl-3-(1-carboxyvinyl)-D-glucosamine + NADPH + H+ (R03192, EC 1.3.1.98). Catalysed by UDP-N-acetylmuramate dehydrogenase: CE557_309.
- 8-Amino-7-(carboxyamino)nonanoate <=> Dethiobiotin. 8-Amino-7-(carboxyamino)nonanoate + ATP <=> Dethiobiotin + ADP + Orthophosphate (R12934, EC 6.3.3.3). Catalysed by dethiobiotin synthetase: CE557_857.
- GDP <=> GTP. ATP + GDP <=> ADP + GTP (R00330, EC 2.7.4.6). Catalysed by nucleoside-diphosphate kinase: CE557_328.
- UDP <=> UTP. ATP + UDP <=> ADP + UTP (R00156, EC 2.7.4.6). Catalysed by nucleoside-diphosphate kinase: CE557_328.
- CTP <=> CDP. ATP + CDP <=> ADP + CTP (R00570, EC 2.7.4.6). Catalysed by nucleoside-diphosphate kinase: CE557_328.
- Dihydrolipoylprotein <=> Lipoylprotein. Dihydrolipoylprotein + NAD+ <=> Lipoylprotein + NADH + H+ (R03815, EC 1.8.1.4). Catalysed by dihydrolipoyl dehydrogenase: CE557_470.
- sn-Glycerol 3-phosphate <=> 1-Acyl-sn-glycerol 3-phosphate. sn-Glycerol 3-phosphate + Acyl-CoA <=> 1-Acyl-sn-glycerol 3-phosphate + CoA (R00851, EC 2.3.1.15). Catalysed by glycerol-3-phosphate O-acyltransferase: CE557_027.
- Hexadecanoic acid <=> Palmitoyl-CoA. ATP + Hexadecanoic acid + CoA <=> AMP + Palmitoyl-CoA + Diphosphate (R01280, EC 6.2.1.3). Catalysed by long-chain-fatty-acid---CoA ligase: CE557_688.
- 2-Oxoadipate <=> Glutaryl-CoA. 2-Oxoadipate + CoA + NAD+ <=> Glutaryl-CoA + CO2 + NADH + H+ (R01933, EC 1.2.1.-). Catalysed by dihydrolipoyl dehydrogenase: CE557_470; 2-oxoglutarate dehydrogenase E2 component (dihydrolipoamide succinyltransferase): CE557_376.
- Malonyl-[acyl-carrier protein] + Hexadecanoyl-[acp] <=> 3-Oxostearoyl-[acp]. Hexadecanoyl-[acp] + Malonyl-[acyl-carrier protein] <=> 3-Oxostearoyl-[acp] + Acyl-carrier protein + CO2 (R07762, EC 2.3.1.179). Catalysed by 3-oxoacyl-[acyl-carrier-protein] synthase II: CE557_425.
- 3-Oxostearoyl-[acp] <=> (3R)-3-Hydroxyoctadecanoyl-[acyl-carrier protein]. 3-Oxostearoyl-[acp] + NADPH + H+ <=> (3R)-3-Hydroxyoctadecanoyl-[acyl-carrier protein] + NADP+ (R07763, EC 1.1.1.100). Catalysed by 3-oxoacyl-[acyl-carrier protein] reductase: CE557_438.
- CoA <=> Acyl-carrier protein. CoA + Apo-[acyl-carrier protein] <=> Adenosine 3',5'-bisphosphate + Acyl-carrier protein (R01625, EC 2.7.8.-). Catalysed by 4'-phosphopantetheinyl transferase: CE557_270.
- Crotonoyl-CoA <=> Butanoyl-CoA. Butanoyl-CoA + NAD+ <=> Crotonoyl-CoA + NADH + H+ (R01171, EC 1.3.1.44). Catalysed by enoyl-[acyl-carrier protein] reductase / trans-2-enoyl-CoA reductase (NAD+): CE557_333.
- L-Glutamate <=> D-Glutamate (R00260, EC 5.1.1.3). Catalysed by glutamate racemase: CE557_795.
- Acetate <=> Acetyl adenylate. ATP + Acetate <=> Diphosphate + Acetyl adenylate (R00316, EC 6.2.1.1). Catalysed by acetyl-CoA synthetase: CE557_541.
- Acetyl adenylate <=> Acetyl-CoA. Acetyl adenylate + CoA <=> AMP + Acetyl-CoA (R00236, EC 6.2.1.1). Catalysed by acetyl-CoA synthetase: CE557_541.
- Pyruvate <=> Acetyl-CoA. Pyruvate + CoA + NAD+ <=> Acetyl-CoA + CO2 + NADH + H+ (R00209, EC 1.2.1.104). Catalysed by pyruvate dehydrogenase E1 component subunit alpha: CE557_304; pyruvate dehydrogenase E1 component subunit beta: CE557_403; dihydrolipoyl dehydrogenase: CE557_470; pyruvate dehydrogenase E2 component (dihydrolipoyllysine-residue acetyltransferase): CE557_575.
- D-Alanine <=> D-Alanyl-D-alanine. ATP + 2 D-Alanine <=> ADP + Orthophosphate + D-Alanyl-D-alanine (R01150, EC 6.3.2.4). Catalysed by D-alanine-D-alanine ligase: CE557_630, CE557_749.
- L-Cysteine + [Enzyme]-cysteine <=> [Enzyme]-S-sulfanylcysteine. [Enzyme]-cysteine + L-Cysteine <=> [Enzyme]-S-sulfanylcysteine + L-Alanine (R07460, EC 2.8.1.7). Catalysed by cysteine desulfurase: CE557_761.
- 2-Oxoglutarate <=> Succinyl-CoA. 2-Oxoglutarate + CoA + NAD+ <=> Succinyl-CoA + CO2 + NADH + H+ (R08549, EC 1.2.1.105). Catalysed by dihydrolipoyl dehydrogenase: CE557_470; 2-oxoglutarate dehydrogenase E2 component (dihydrolipoamide succinyltransferase): CE557_376.
- GTP <=> Guanosine 3'-diphosphate 5'-triphosphate. ATP + GTP <=> AMP + Guanosine 3'-diphosphate 5'-triphosphate (R00429, EC 2.7.6.5). Catalysed by GTP diphosphokinase / guanosine-3',5'-bis(diphosphate) 3'-diphosphatase: CE557_475, CE557_756.
- Guanosine 3'-diphosphate 5'-triphosphate <=> Guanosine 3',5'-bis(diphosphate). Guanosine 3'-diphosphate 5'-triphosphate + H2O <=> Guanosine 3',5'-bis(diphosphate) + Orthophosphate (R03409, EC 3.6.1.11, 3.6.1.40). Catalysed by exopolyphosphatase / guanosine-5'-triphosphate,3'-diphosphate pyrophosphatase: CE557_479.
- Guanosine 3',5'-bis(diphosphate) <=> GDP. Guanosine 3',5'-bis(diphosphate) + H2O <=> GDP + Diphosphate (R00336, EC 3.1.7.2). Catalysed by GTP diphosphokinase / guanosine-3',5'-bis(diphosphate) 3'-diphosphatase: CE557_475, CE557_756; guanosine-3',5'-bis(diphosphate) 3'-pyrophosphohydrolase: CE557_039.
- dGTP <=> dGMP. dGTP + H2O <=> dGMP + Diphosphate (R01855, EC 3.6.1.-). Catalysed by XTP/dITP diphosphohydrolase: CE557_138.
- Dihydrofolate <=> Folate. Dihydrofolate + NAD+ <=> Folate + NADH + H+ (R02235, EC 1.5.1.3). Catalysed by dihydrofolate reductase: CE557_513.
- Folate <=> Tetrahydrofolate. Tetrahydrofolate + 2 NAD+ <=> Folate + 2 NADH + 2 H+ (R00937, EC 1.5.1.3). Catalysed by dihydrofolate reductase: CE557_513.
- Folate <=> Tetrahydrofolate. Tetrahydrofolate + 2 NADP+ <=> Folate + 2 NADPH + 2 H+ (R00940, EC 1.5.1.3). Catalysed by dihydrofolate reductase: CE557_513.
- Dihydrofolate <=> Folate. Dihydrofolate + NADP+ <=> Folate + NADPH + H+ (R02236, EC 1.5.1.3). Catalysed by dihydrofolate reductase: CE557_513.
- dADP <=> dAMP. ATP + dAMP <=> ADP + dADP (R01547, EC 2.7.4.3). Catalysed by adenylate kinase: CE557_294.
- Dimethylallyl diphosphate <=> tRNA containing 6-isopentenyladenosine. Dimethylallyl diphosphate + tRNA adenine <=> Diphosphate + tRNA containing 6-isopentenyladenosine (R01122, EC 2.5.1.75). Catalysed by tRNA dimethylallyltransferase: CE557_752.
- 3-Methyl-2-oxobutanoic acid <=> L-Valine. L-Valine + H2O + NAD+ <=> 3-Methyl-2-oxobutanoic acid + Ammonia + NADH + H+ (R01434, EC 1.4.1.9). Catalysed by leucine dehydrogenase: CE557_135.
- (S)-3-Methyl-2-oxopentanoic acid <=> L-Isoleucine. L-Isoleucine + NAD+ + H2O <=> (S)-3-Methyl-2-oxopentanoic acid + Ammonia + NADH + H+ (R02196, EC 1.4.1.9). Catalysed by leucine dehydrogenase: CE557_135.
- dUDP <=> dUMP. ATP + dUMP <=> ADP + dUDP (R02098, EC 2.7.4.9). Catalysed by dTMP kinase: CE557_320.
- dUMP <=> dCMP. dCMP + H2O <=> dUMP + Ammonia (R01663, EC 3.5.4.12). Catalysed by dCMP deaminase: CE557_762.
- L-Serine <=> 5,10-Methylenetetrahydromethanopterin. L-Serine + 5,6,7,8-Tetrahydromethanopterin <=> 5,10-Methylenetetrahydromethanopterin + Glycine + H2O (R09099, EC 2.1.2.1). Catalysed by glycine hydroxymethyltransferase: CE557_202.
- Thiamin diphosphate <=> Thiamin triphosphate. Thiamin diphosphate + ADP <=> Thiamin triphosphate + AMP (R11319, EC 2.7.4.3). Catalysed by adenylate kinase: CE557_294.
- meso-2,6-Diaminoheptanedioate <=> UDP-N-acetylmuramoyl-L-alanyl-gamma-D-glutamyl-meso-2,6-diaminopimelate. ATP + UDP-N-acetylmuramoyl-L-alanyl-D-glutamate + meso-2,6-Diaminoheptanedioate <=> ADP + Orthophosphate + UDP-N-acetylmuramoyl-L-alanyl-gamma-D-glutamyl-meso-2,6-diaminopimelate (R02788, EC 6.3.2.13). Catalysed by UDP-N-acetylmuramoyl-L-alanyl-D-glutamate--2,6-diaminopimelate ligase: CE557_353.
- UDP-N-acetylmuramoyl-L-alanyl-gamma-D-glutamyl-meso-2,6-diaminopimelate <=> UDP-N-acetylmuramoyl-L-alanyl-D-glutamyl-6-carboxy-L-lysyl-D-alanyl-D-alanine. ATP + UDP-N-acetylmuramoyl-L-alanyl-gamma-D-glutamyl-meso-2,6-diaminopimelate + D-Alanyl-D-alanine <=> ADP + Orthophosphate + UDP-N-acetylmuramoyl-L-alanyl-D-glutamyl-6-carboxy-L-lysyl-D-alanyl-D-alanine (R04617, EC 6.3.2.10). Catalysed by Alr-MurF fusion protein: CE557_740; UDP-N-acetylmuramoyl-tripeptide--D-alanyl-D-alanine ligase: CE557_639.
- UDP-N-acetylmuramoyl-L-alanyl-D-glutamyl-6-carboxy-L-lysyl-D-alanyl-D-alanine <=> Undecaprenyl-diphospho-N-acetylmuramoyl-L-alanyl-D-glutamyl-meso-2,6-diaminopimeloyl-D-alanyl-D-alanine. UDP-N-acetylmuramoyl-L-alanyl-D-glutamyl-6-carboxy-L-lysyl-D-alanyl-D-alanine + di-trans,poly-cis-Undecaprenyl phosphate <=> UMP + Undecaprenyl-diphospho-N-acetylmuramoyl-L-alanyl-D-glutamyl-meso-2,6-diaminopimeloyl-D-alanyl-D-alanine (R05630, EC 2.7.8.13). Catalysed by phospho-N-acetylmuramoyl-pentapeptide-transferase: CE557_687.
- Undecaprenyl-diphospho-N-acetylmuramoyl-L-alanyl-D-glutamyl-meso-2,6-diaminopimeloyl-D-alanyl-D-alanine <=> Undecaprenyl-diphospho-N-acetylmuramoyl-(N-acetylglucosamine)-L-alanyl-D-glutamyl-meso-2,6-diaminopimeloyl-D-alanyl-D-alanine. Undecaprenyl-diphospho-N-acetylmuramoyl-L-alanyl-D-glutamyl-meso-2,6-diaminopimeloyl-D-alanyl-D-alanine + UDP-N-acetyl-alpha-D-glucosamine <=> Undecaprenyl-diphospho-N-acetylmuramoyl-(N-acetylglucosamine)-L-alanyl-D-glutamyl-meso-2,6-diaminopimeloyl-D-alanyl-D-alanine + UDP (R05032, EC 2.4.1.227). Catalysed by UDP-N-acetylglucosamine--N-acetylmuramyl-(pentapeptide) pyrophosphoryl-undecaprenol N-acetylglucosamine transferase: CE557_675.
- NAD+ <=> NADP+. ATP + NAD+ <=> ADP + NADP+ (R00104, EC 2.7.1.23). Catalysed by NAD+ kinase: CE557_725.
- 4-Methyl-2-oxopentanoate <=> L-Leucine. L-Leucine + H2O + NAD+ <=> 4-Methyl-2-oxopentanoate + Ammonia + NADH + H+ (R01088, EC 1.4.1.9). Catalysed by leucine dehydrogenase: CE557_135.
- L-Alanine <=> D-Alanine (R00401, EC 5.1.1.1). Catalysed by Alr-MurF fusion protein: CE557_740.
- 7,8-Diaminononanoate <=> 8-Amino-7-(carboxyamino)nonanoate. 7,8-Diaminononanoate + CO2 <=> 8-Amino-7-(carboxyamino)nonanoate (R12933, EC 6.3.3.3). Catalysed by dethiobiotin synthetase: CE557_857.
- Biotin <=> Biotinyl-5'-AMP. ATP + Biotin <=> Diphosphate + Biotinyl-5'-AMP (R01074, EC 6.3.4.15). Catalysed by BirA family transcriptional regulator, biotin operon repressor / biotin---[acetyl-CoA-carboxylase] ligase: CE557_118.
- Biotinyl-5'-AMP <=> Holo-[carboxylase]. Biotinyl-5'-AMP + Apo-[carboxylase] <=> AMP + Holo-[carboxylase] (R05145, EC 6.3.4.15). Catalysed by BirA family transcriptional regulator, biotin operon repressor / biotin---[acetyl-CoA-carboxylase] ligase: CE557_118.
- HCO3- <=> CO2. HCO3- + H+ <=> CO2 + H2O (R10092, EC 4.2.1.1). Catalysed by carbonic anhydrase: CE557_305.
- Tetrahydrobiopterin <=> 7,8-Dihydrobiopterin. Tetrahydrobiopterin + NADP+ <=> 7,8-Dihydrobiopterin + NADPH + H+ (R11765, EC 1.5.1.3). Catalysed by dihydrofolate reductase: CE557_513.
- Propanoate <=> Propanoyl-CoA. ATP + Propanoate + CoA <=> AMP + Diphosphate + Propanoyl-CoA (R00925, EC 6.2.1.1). Catalysed by acetyl-CoA synthetase: CE557_541.
- 3'-Phosphoadenylyl sulfate <=> Adenylyl sulfate. 3'-Phosphoadenylyl sulfate + H2O <=> Adenylyl sulfate + Orthophosphate (R00508, EC 3.1.3.7). Catalysed by bifunctional oligoribonuclease and PAP phosphatase NrnA: CE557_210.
- sn-Glycerol 3-phosphate <=> Glycerone phosphate. sn-Glycerol 3-phosphate + NAD+ <=> Glycerone phosphate + NADH + H+ (R00842, EC 1.1.1.94). Catalysed by glycerol-3-phosphate dehydrogenase (NAD(P)+): CE557_028.
- sn-Glycerol 3-phosphate <=> Glycerone phosphate. sn-Glycerol 3-phosphate + NADP+ <=> Glycerone phosphate + NADPH + H+ (R00844, EC 1.1.1.94). Catalysed by glycerol-3-phosphate dehydrogenase (NAD(P)+): CE557_028.
- Cys-Gly <=> Glycine + L-Cysteine. Cys-Gly + H2O <=> L-Cysteine + Glycine (R00899, EC 3.4.11.1). Catalysed by leucyl aminopeptidase: CE557_747.
- R-S-Cysteinylglycine <=> S-Substituted L-cysteine. R-S-Cysteinylglycine + H2O <=> S-Substituted L-cysteine + Glycine (R04951, EC 3.4.11.1). Catalysed by leucyl aminopeptidase: CE557_747.
- Glutathione disulfide <=> Glutathione. Hydrogen peroxide + 2 Glutathione <=> Glutathione disulfide + 2 H2O (R00274, EC 1.11.1.9). Catalysed by glutathione peroxidase: CE557_074.
- ITP <=> IMP. ITP + H2O <=> IMP + Diphosphate (R00720, EC 3.6.1.66). Catalysed by XTP/dITP diphosphohydrolase: CE557_138.
- ITP <=> IDP. ATP + IDP <=> ADP + ITP (R00722, EC 2.7.4.6). Catalysed by nucleoside-diphosphate kinase: CE557_328.
- Dolichyl phosphate D-mannose <=> GDP-mannose + Dolichyl phosphate. GDP-mannose + Dolichyl phosphate <=> GDP + Dolichyl phosphate D-mannose (R01009, EC 2.4.1.83). Catalysed by dolichol-phosphate mannosyltransferase: CE557_399.
- 3-Oxoacyl-[acyl-carrier protein] <=> (3R)-3-Hydroxyacyl-[acyl-carrier protein]. (3R)-3-Hydroxyacyl-[acyl-carrier protein] + NADP+ <=> 3-Oxoacyl-[acyl-carrier protein] + NADPH + H+ (R02767, EC 1.1.1.100). Catalysed by 3-oxoacyl-[acyl-carrier protein] reductase: CE557_438.
- (3R)-3-Hydroxyacyl-[acyl-carrier protein] <=> trans-2,3-Dehydroacyl-[acyl-carrier protein]. (3R)-3-Hydroxyacyl-[acyl-carrier protein] <=> trans-2,3-Dehydroacyl-[acyl-carrier protein] + H2O (R10208, EC 4.2.1.59). Catalysed by UDP-3-O-[3-hydroxymyristoyl] N-acetylglucosamine deacetylase / 3-hydroxyacyl-[acyl-carrier-protein] dehydratase: CE557_777.
- UDP-N-acetylmuramoyl-L-alanine <=> UDP-N-acetylmuramoyl-L-alanyl-D-glutamate. ATP + UDP-N-acetylmuramoyl-L-alanine + D-Glutamate <=> ADP + Orthophosphate + UDP-N-acetylmuramoyl-L-alanyl-D-glutamate (R02783, EC 6.3.2.9). Catalysed by UDP-N-acetylmuramoylalanine--D-glutamate ligase: CE557_550.
- UDP-N-acetylmuramoyl-L-alanyl-gamma-D-glutamyl-L-lysine <=> UDPMurNAc(oyl-L-Ala-D-gamma-Glu-L-Lys-D-Ala-D-Ala). ATP + UDP-N-acetylmuramoyl-L-alanyl-gamma-D-glutamyl-L-lysine + D-Alanyl-D-alanine <=> ADP + Orthophosphate + UDPMurNAc(oyl-L-Ala-D-gamma-Glu-L-Lys-D-Ala-D-Ala) (R04573, EC 6.3.2.10). Catalysed by Alr-MurF fusion protein: CE557_740; UDP-N-acetylmuramoyl-tripeptide--D-alanyl-D-alanine ligase: CE557_639.
- UDPMurNAc(oyl-L-Ala-D-gamma-Glu-L-Lys-D-Ala-D-Ala) <=> MurAc(oyl-L-Ala-D-gamma-Glu-L-Lys-D-Ala-D-Ala)-diphospho-undecaprenol. UDPMurNAc(oyl-L-Ala-D-gamma-Glu-L-Lys-D-Ala-D-Ala) + di-trans,poly-cis-Undecaprenyl phosphate <=> UMP + MurAc(oyl-L-Ala-D-gamma-Glu-L-Lys-D-Ala-D-Ala)-diphospho-undecaprenol (R05629, EC 2.7.8.13). Catalysed by phospho-N-acetylmuramoyl-pentapeptide-transferase: CE557_687.
- MurAc(oyl-L-Ala-D-gamma-Glu-L-Lys-D-Ala-D-Ala)-diphospho-undecaprenol <=> Undecaprenyl-diphospho-N-acetylmuramoyl-(N-acetylglucosamine)-L-alanyl-gamma-D-glutamyl-L-lysyl-D-alanyl-D-alanine. MurAc(oyl-L-Ala-D-gamma-Glu-L-Lys-D-Ala-D-Ala)-diphospho-undecaprenol + UDP-N-acetyl-alpha-D-glucosamine <=> Undecaprenyl-diphospho-N-acetylmuramoyl-(N-acetylglucosamine)-L-alanyl-gamma-D-glutamyl-L-lysyl-D-alanyl-D-alanine + UDP (R05662, EC 2.4.1.227). Catalysed by UDP-N-acetylglucosamine--N-acetylmuramyl-(pentapeptide) pyrophosphoryl-undecaprenol N-acetylglucosamine transferase: CE557_675.
- XTP <=> Xanthosine 5'-phosphate. XTP + H2O <=> Xanthosine 5'-phosphate + Diphosphate (R02720, EC 3.6.1.66). Catalysed by XTP/dITP diphosphohydrolase: CE557_138.
- UDP-N-acetylmuramoyl-L-alanine <=> UDP-N-acetylmuramate. ATP + UDP-N-acetylmuramate + L-Alanine <=> ADP + Orthophosphate + UDP-N-acetylmuramoyl-L-alanine (R03193, EC 6.3.2.8). Catalysed by UDP-N-acetylmuramate--alanine ligase: CE557_460.
- L-Selenocysteine <=> L-Alanine + Hydrogen selenide. L-Selenocysteine + Reduced acceptor <=> Hydrogen selenide + L-Alanine + Acceptor (R03599, EC 4.4.1.16). Catalysed by cysteine desulfurase / selenocysteine lyase: CE557_737.
- Glutaminyl-tRNA <=> L-Glutamyl-tRNA(Gln). Glutaminyl-tRNA + L-Glutamate + Orthophosphate + ADP <=> L-Glutamyl-tRNA(Gln) + L-Glutamine + ATP + H2O (R03905, EC 6.3.5.7). Catalysed by aspartyl-tRNA(Asn)/glutamyl-tRNA(Gln) amidotransferase subunit A: CE557_092; aspartyl-tRNA(Asn)/glutamyl-tRNA(Gln) amidotransferase subunit B: CE557_252; aspartyl-tRNA(Asn)/glutamyl-tRNA(Gln) amidotransferase subunit C: CE557_207.
- L-Selenomethionine <=> Selenomethionyl-tRNA(Met). ATP + L-Selenomethionine + tRNA(Met) <=> AMP + Diphosphate + Selenomethionyl-tRNA(Met) (R04773, EC 6.1.1.10). Catalysed by methionyl-tRNA synthetase: CE557_219.
- H. pylori KDO2-lipid IVA <=> Stearoyl-KDO2-lipid IVA. Octadecanoyl-[acyl-carrier protein] + H. pylori KDO2-lipid IVA <=> Stearoyl-KDO2-lipid IVA + Acyl-carrier protein (R12193, EC 2.3.1.-). Catalysed by Kdo2-lipid IVA lauroyltransferase/acyltransferase: CE557_754.
- Acyl-[acyl-carrier protein] + Malonyl-[acyl-carrier protein] <=> 3-Oxoacyl-[acyl-carrier protein] + CO2 + Acyl-carrier protein (R02768, EC 2.3.1.179). Catalysed by 3-oxoacyl-[acyl-carrier-protein] synthase II: CE557_425.

## Other genes on the map
- CE557_589: A subunit [K02108]
- CE557_587: B subunit [K02109]
- CE557_588: C subunit [K02110]
- CE557_585: alpha subunit [K02111; EC 7.1.2.2, 7.2.2.1]
- CE557_763: beta subunit [K02112; EC 7.1.2.2, 7.2.2.1]
- CE557_586: delta subunit [K02113]
- CE557_480: beta-sandwich domain [K02114]
- CE557_584: gamma subunit [K02115]
- CE557_352: Peptidoglycan synthase FtsI [K03587; EC 3.4.16.4]
- CE557_139: Penicillin binding protein transpeptidase domain protein [K05366; EC 2.4.99.28, 3.4.16.4]

The pathway described above: Metabolic pathways - Cardinium endosymbiont of Sogatella furcifera
KEGG pathway cec01100

## Modules complete in this genome
- Deoxyribonucleotide biosynthesis, ADP/GDP/CDP/UDP => dATP/dGTP/dCTP/dUTP (M00053)
- beta-Oxidation, acyl-CoA synthesis (M00086)
- Biotin biosynthesis, pimeloyl-ACP/CoA => biotin (M00123)
- F-type ATPase, prokaryotes and chloroplasts (M00157)
- Fatty acid biosynthesis, initiation (M00082)
- Fatty acid biosynthesis, elongation (M00083)
- Pyruvate oxidation, pyruvate => acetyl-CoA (M00307)
- Phosphatidylethanolamine (PE) biosynthesis, PA => PS => PE (M00093)
- CAM (Crassulacean acid metabolism), light (M00169)
- Lipoic acid biosynthesis, plants and bacteria, octanoyl-ACP => dihydrolipoyl-E2/H (M00881)
- Pyrimidine deoxyribonucleotide biosynthesis, UDP => dTTP (M00938)
